glutathione-mediated detoxification II in an organism or community that the file does not name
Subsystem of 180_genome (pavan-kumar-s/community_modelling), a genome-scale metabolic model of an organism or community that the file does not name. It holds 7 reactions and 5 genes.

- H2O + L-Cysteine -> H+ + Pyruvate + NH3 + H2S in the cytosol. L-Cysteine hydrogen-sulfide-lyase (deaminating; pyruvate-forming) (EC 4.4.1.13, 4.4.1.6, 4.4.1.8), encoded by NODE_1_2252396_2253610 or NODE_1_9166_10353 or NODE_1_1907103_1905946 or NODE_1_1075477_1076745 or NODE_1_5647_4466.
- H2O + L-Cystine <-> Pyruvate + NH3 + Thiocysteine in the cytosol. L-Cystine L-Cysteine-lyase (deaminating) (EC 4.4.1.13, 4.4.1.6, 4.4.1.8), encoded by NODE_1_2252396_2253610 or NODE_1_9166_10353 or NODE_1_1907103_1905946 or NODE_1_1075477_1076745 or NODE_1_5647_4466.
- H2O + Cystathionine -> Pyruvate + NH3 + Homocysteine in the cytosol. Cystathionine L-homocysteine-lyase (deaminating) (EC 4.4.1.13, 4.4.1.6, 4.4.1.8), encoded by NODE_1_2252396_2253610 or NODE_1_9166_10353 or NODE_1_1907103_1905946 or NODE_1_1075477_1076745 or NODE_1_5647_4466.
- H2O + Selenocystathionine -> Pyruvate + NH3 + Selenohomocysteine in the cytosol. Selenocystathionine L-homocysteine-lyase (deaminating) (EC 4.4.1.13, 4.4.1.6, 4.4.1.8), encoded by NODE_1_2252396_2253610 or NODE_1_9166_10353 or NODE_1_1907103_1905946 or NODE_1_1075477_1076745 or NODE_1_5647_4466.
- H2O + H+ + S-Alkyl-L-cysteine -> Pyruvate + NH3 + Alkyl thiol in the cytosol. S-Alkyl-L-cysteine alkylthiol-lyase (deaminating) (EC 4.4.1.13, 4.4.1.6, 4.4.1.8), encoded by NODE_1_2252396_2253610 or NODE_1_9166_10353 or NODE_1_1907103_1905946 or NODE_1_1075477_1076745 or NODE_1_5647_4466.
- H2O + H+ + S-Aryl-L-cysteine -> Pyruvate + NH3 + RSH in the cytosol. RS-CH2-CH(NH3+)COO- thiol-lyase (deaminating) (EC 4.4.1.13, 4.4.1.6, 4.4.1.8), encoded by NODE_1_2252396_2253610 or NODE_1_9166_10353 or NODE_1_1907103_1905946 or NODE_1_1075477_1076745 or NODE_1_5647_4466.
- H2O + (2R)-2-azaniumyl-4-{[(2R)-2-azaniumyl-2-carboxylatoethyl]sulfanyl}butanoate -> Pyruvate + NH3 + Homocysteine in the cytosol. L-cystathionine L-homocysteine-lyase (deaminating; pyruvate-forming) (EC 4.4.1.13, 4.4.1.6, 4.4.1.8), encoded by NODE_1_2252396_2253610 or NODE_1_9166_10353 or NODE_1_1907103_1905946 or NODE_1_1075477_1076745 or NODE_1_5647_4466.